One subsystem of Model Exported from COBRA Toolbox (emilpaulitz/PCM), a genome-scale metabolic model of an organism or community that the file does not name: 11 reactions.

1. (1R,6R)-6-hydroxy-2-succinylcyclohexa-2,4-diene-1-carboxylate hydrolyase (2-succinylbenzoate-forming), EC 4.2.1.113
   (1R,6R)-6-Hydroxy-2-succinylcyclohexa-2,4-diene-1-carboxylate => H2O, water + 2-Succinylbenzoate  (chloroplast)
   Note: Imported from aragem model, gpr from Uniprot

2. 1,4-dihydroxy-2-naphthoyl-CoA hydrolase, EC 3.1.2.28
   H2O, water + 1,4-Dihydroxy-2-naphthoyl-CoA <=> CoA + 4 H+, proton + 1,4-Dihydroxy-2-naphthoate  (chloroplast)
   Genes: unknown gene

3. 2-succinyl-5-enolpyruvyl-6-hydroxy-3-cyclohexene-1-carboxylate synthase, EC 2.2.1.9
   alpha-Ketoglutarate, 2-Oxoglutarate + 2 H+, proton + Isochorismate => CO2, carbon dioxide + 2-Succinyl-5-enolpyruvyl-6-hydroxy-3-cyclohexene-1-carboxylate  (chloroplast)
   Note: Imported from aragem model, gpr from Uniprot

4. 2-succinyl-6-hydroxy-2,4-cyclohexadiene-1-carboxylate synthase, EC 4.2.99.20
   2-Succinyl-5-enolpyruvyl-6-hydroxy-3-cyclohexene-1-carboxylate => Pyruvate + H+, proton + (1R,6R)-6-Hydroxy-2-succinylcyclohexa-2,4-diene-1-carboxylate  (chloroplast)
   Note: Imported from aragem model, gpr from Uniprot

5. O-succinylbenzoate:CoA ligase (AMP-forming), EC 6.2.1.26
   Adenosine 5-triphosphate + CoA + 3 H+, proton + 2-Succinylbenzoate => Diphosphate, Pyrophosphate + Adenosine 5-monophosphate + 2-Succinylbenzoyl-CoA  (chloroplast)
   Note: Imported from aragem model, gpr from Uniprot

6. 4-(2-carboxyphenyl)-4-oxobutanoyl-CoA dehydratase (cyclizing), EC 4.1.3.36
   2-Succinylbenzoyl-CoA => H2O, water + 1,4-Dihydroxy-2-naphthoyl-CoA  (chloroplast)
   Note: Evidence and GPR from Uniprot or BRENDA

7. dithiothreitol reductase; mechanism unknown; required forphylloquinone biosynthesis
   NADPH + H+, proton + Oxidized dithiothreitol => NADP+ + Dithiothreitol  (chloroplast)

8. phylloquinone:oxidized-dithiothreitol oxidoreductase, EC 1.17.4.4
   Vitamin K1 epoxide + Dithiothreitol => H2O, water + Phylloquinone + Oxidized dithiothreitol  (chloroplast)
   Genes: unknown gene

9. peptidyl-glutamate 4-carboxylase (2-methyl-3-phytyl-1,4-naphthoquinone-epoxidizing), EC 4.1.1.90
   O2, oxygen + CO2, carbon dioxide + Phylloquinol + Gla protein precursor => H2O, water + Vitamin K1 epoxide + Gla protein  (chloroplast)
   Genes: unknown gene

10. recycling of Gla protein precursor; mechanism unknown; required for phylloquinone biosynthesis
   Gla protein => CO2, carbon dioxide + Gla protein precursor  (chloroplast)

11. R12254
   1,4-Dihydroxy-2-naphthoate <=> 2-Carboxy-1,4-naphthoquinone  (chloroplast)
   Genes: unknown gene

Subsystem: Phylloquinone biosynthesis